D-Glutamine and D-glutamate metabolism in Firmicutes bacterium CAG:238 (metagenomic species pangenome msp_0392)
Subsystem of Gut microbiome atlas model msp_0392, a genome-scale metabolic model of Firmicutes bacterium CAG:238 (metagenomic species pangenome msp_0392). It holds 3 reactions.
The model file names no subsystems; reactions are grouped by the subsystem or pathway that their identifiers have in BiGG, VMH, KEGG or MetaCyc, so a group may be only a fragment of its pathway.

1. L-Glutamate racemase, EC 5.1.1.3
   L-Glutamate <-> D-Glutamate  (cytosol)

2. UDP-N-acetylmuramoyl-L-alanine:D-glutamate ligase(ADP-forming), EC 6.3.2.9
   ATP + D-Glutamate + UDP-N-acetylmuramoyl-L-alanine -> ADP + Phosphate + H+ + UDP-N-acetylmuramoyl-L-alanyl-D-glutamate  (cytosol)

3. UDP-N-acetylmuramate:L-alanine ligase (ADP-forming), EC 6.3.2.8
   ATP + L-Alanine + UDP-MurNAc -> ADP + Phosphate + H+ + UDP-N-acetylmuramoyl-L-alanine  (cytosol)